# Cardiolipin Biosynthesis CL(i-15:0/16:0/i-21:0/22:0) (SMP0236126)

Organism: Homo sapiens
Category: Metabolite Pathway / Metabolic

## Reactions among these elements
1. Dihydroxyacetone phosphate + NADH => Glycerol 3-phosphate + NAD; catalysed by Glycerol-3-phosphate dehydrogenase [NAD(+)], cytoplasmic (GPD1)
2. Isopentadecanoyl-CoA + Glycerol 3-phosphate => Coenzyme A + LysoPA(i-15:0/0:0); catalysed by Glycerol-3-phosphate acyltransferase

## Proteins
Glycerol-3-phosphate dehydrogenase [NAD(+)], cytoplasmic (GPD1, P21695); 1-Acyl-sn-glycerol-3-phosphate acyltransferase epsilon (AGPAT5, Q9NUQ2); Phosphatidate cytidylyltransferase 2 (CDS2, O95674); CDP-diacylglycerol--glycerol-3-phosphate 3-phosphatidyltransferase, mitochondrial (PGS1, Q32NB8); Phosphatidylglycerophosphatase and protein-tyrosine phosphatase 1 (PTPMT1, Q8WUK0); Cardiolipin synthase (CRLS1, Q9UJA2); Glycerol-3-phosphate acyltransferase

## Genes in the diagram
GPAM

## Metabolites
Coenzyme A; Cytidine monophosphate; Cytidine triphosphate; Dihydroxyacetone phosphate; Glycerol 3-phosphate; Hydrogen Ion; Isopentadecanoyl-CoA; LysoPA(i-15:0/0:0); NAD; NADH; PA(i-15:0/16:0); PG(16:0/16:0); Phosphate; Pyrophosphate; Water

## Description
Cardiolipin (CL) is an important component of the inner mitochondrial membrane where it constitutes about 20% of the total lipid composition. It is essential for the optimal function of numerous enzymes that are involved in mitochondrial energy metabolism (Wikipedia). Cardiolipin biosynthesis occurs mainly in the mitochondria, but there also exists an alternative synthesis route for CDP-diacylglycerol that takes place in the endoplasmic reticulum. This second route may supplement this pathway. All membrane-localized enzymes are coloured dark green in the image. First, dihydroxyacetone phosphate (or glycerone phosphate) from glycolysis is used by the cytosolic enzyme glycerol-3-phosphate dehydrogenase [NAD(+)] to synthesize sn-glycerol 3-phosphate. Second, the mitochondrial outer membrane enzyme glycerol-3-phosphate acyltransferase esterifies an acyl-group to the sn-1 position of sn-glycerol 3-phosphate to form 1-acyl-sn-glycerol 3-phosphate (lysophosphatidic acid or LPA). Third, the enzyme 1-acyl-sn-glycerol-3-phosphate acyltransferase converts LPA into phosphatidic acid (PA or 1,2-diacyl-sn-glycerol 3-phosphate) by esterifying an acyl-group to the sn-2 position of the glycerol backbone. PA is then transferred to the inner mitochondrial membrane to continue cardiolipin synthesis. Fourth, magnesium-dependent phosphatidate cytidylyltransferase catalyzes the conversion of PA into CDP-diacylglycerol. Fifth, CDP-diacylglycerol--glycerol-3-phosphate 3-phosphatidyltransferase synthesizes phosphatidylglycerophosphate (PGP). Sixth, phosphatidylglycerophosphatase and protein-tyrosine phosphatase dephosphorylates PGP to form phosphatidylglycerol (PG). Last, cardiolipin synthase catalyzes the synthesis of cardiolipin by transferring a phosphatidyl group from a second CDP-diacylglycerol to PG. It requires a divalent metal cation cofactor.

## References
PMID 16678169, PMID 21173190, PMID 22409430, PMID 18238778, PMID 16460752, PMID 24549054, PMID 7772607, PMID 14702039, PMID 17974005